One subsystem of AGORA2 Escherichia coli PA11, a genome-scale metabolic model of Escherichia coli PA11, version 2.01: 33 reactions and 42 genes.

- Water + Salicin 6-phosphate → 2-(Hydroxymethyl)phenol + D-Glucose 6-phosphate in the cytosol. 6-phospho-beta-glucosidase (EC 3.2.1.86), encoded by BB94_RS07295. MetaNetX MNXR68225.
- D-Glucose 6-phosphate ⇌ beta-D-glucose 6-phosphate in the cytosol. alpha-D-Glucose 6-phosphate ketol-isomerase (EC 5.3.1.9), encoded by BB94_RS01645. MetaNetX MNXR69084.
- beta-D-glucose 6-phosphate ⇌ D-Fructose 6-phosphate in the cytosol. beta-D-Glucose 6-phosphate ketol-isomerase (EC 5.3.1.9), encoded by BB94_RS01645. MetaNetX MNXR82946.
- ATP + D-Fructose 6-phosphate → ADP + D-Fructose 1,6-bisphosphate + proton in the cytosol. Phosphofructokinase (EC 2.7.1.11), encoded by 1051349.3.2211_23.peg or 1051349.3.4698_22.peg. MetaNetX MNXR102507.
- D-Fructose 1,6-bisphosphate ⇌ Dihydroxyacetone phosphate + Glyceraldehyde 3-phosphate in the cytosol. Fructose-Bisphosphate Aldolase (EC 4.1.2.13), encoded by 1051349.3.2603_5.peg or 1051349.3.2708_4.peg or 1051349.3.4277_5.peg. Rhea 14732; KEGG R01068; MetaNetX MNXR99459.
- Dihydroxyacetone phosphate ⇌ Glyceraldehyde 3-phosphate in the cytosol. Triose-Phosphate Isomerase (EC 5.3.1.1), encoded by 1051349.3.4702_45.peg. KEGG R01015; MetaNetX MNXR104918.
- Glyceraldehyde 3-phosphate + Nicotinamide adenine dinucleotide + hydrogenphosphate ⇌ 3-Phospho-D-glyceroyl phosphate + proton + Nicotinamide adenine dinucleotide - reduced in the cytosol. Glyceraldehyde-3-Phosphate Dehydrogenase (EC 1.2.1.12, 1.2.1.59), encoded by BB94_RS13295 or BB94_RS14925. Rhea 10303; KEGG R01061; MetaNetX MNXR100040.
- 3-Phospho-D-glyceroyl phosphate + Water → 3-Phospho-D-glycerate + proton + hydrogenphosphate in the cytosol. Acylphosphatase (EC 3.6.1.7), encoded by BB94_RS17915. KEGG R01515; MetaNetX MNXR95410.
- 3-Phospho-D-glycerate + ATP ⇌ 3-Phospho-D-glyceroyl phosphate + ADP in the cytosol. Phosphoglycerate Kinase (EC 2.7.2.3), encoded by 1051349.3.3607_30.peg. Rhea 14804; KEGG R01512; MetaNetX MNXR102538.
- D-Glycerate 2-phosphate ⇌ 3-Phospho-D-glycerate in the cytosol. Phosphoglycerate Mutase (EC 5.4.2.1, 5.4.2.11, 5.4.2.12), encoded by 1051349.3.133_33.peg or 1051349.3.4347_34.peg or 1051349.3.952_33.peg. Rhea 15904; KEGG R01518; MetaNetX MNXR102547.
- D-Fructose 1,6-bisphosphate + Water → D-Fructose 6-phosphate + hydrogenphosphate in the cytosol. Fructose-Bisphosphatase (EC 3.1.3.11), encoded by 1051349.3.3616_10.peg or 1051349.3.4708_10.peg or 1051349.3.5033_8.peg. MetaNetX MNXR99465.
- D-Glucose 6-phosphate ⇌ D-Fructose 6-phosphate in the cytosol. Glucose-6-Phosphate Isomerase (EC 5.3.1.9), encoded by 1051349.3.4815_27.peg. MetaNetX MNXR102535.
- beta D-Glucose 1-phosphate ⇌ beta-D-glucose 6-phosphate in the cytosol. phosphoglucomutase (EC 5.4.2.2), encoded by BB94_RS15305. MetaNetX MNXR6562.
- D-Glucose 1-phosphate ⇌ D-Glucose 6-phosphate in the cytosol. Phosphoglucomutase (EC 5.4.2.2, 5.4.2.5, 5.4.2.8), encoded by BB94_RS19445. KEGG R08639; MetaNetX MNXR102548.
- Water + Salicin 6-phosphate → 2-(Hydroxymethyl)phenol + beta-D-glucose 6-phosphate in the cytosol. Salicin 6 phosphate glucohydrolase (EC 3.2.1.86), encoded by BB94_RS08275 or BB94_RS07295. MetaNetX MNXR54928.
- Arbutin 6-phosphate + Water → D-Glucose 6-phosphate + Hydroquinone in the cytosol. Arbutin 6-phosphate glucohydrolase (EC 3.2.1.86), encoded by BB94_RS07295. MetaNetX MNXR80352.
- Arbutin 6-phosphate + Water → beta-D-glucose 6-phosphate + Hydroquinone in the cytosol. Arbutin 6-phosphate glucohydrolase (EC 3.2.1.86), encoded by BB94_RS08275 or BB94_RS07295. MetaNetX MNXR79708.
- Acetate + ATP + Coenzyme A → Acetyl-CoA + AMP + Diphosphate in the cytosol. Acetyl Coenzyme A Synthetase (EC 6.2.1.1), encoded by BB94_RS01420. Rhea 23179; KEGG R00235; MetaNetX MNXR95413.
- S-Acetyldihydrolipoamide + Coenzyme A ⇌ Acetyl-CoA + dihydrolipoamide in the cytosol. pyruvate dehydrogenase (dihydrolipoamide) reversible (EC 2.3.1.12), encoded by BB94_RS22265. MetaNetX MNXR55828.
- dihydrolipoamide + Nicotinamide adenine dinucleotide → proton + lipoamide + Nicotinamide adenine dinucleotide - reduced in the cytosol. pyruvate dehydrogenase (dihydrolipoamide dehydrogenase) (EC 1.8.1.4), encoded by BB94_RS22260 or BB94_RS22260 or BB94_RS21265. MetaNetX MNXR55548.
- Ethanol + Nicotinamide adenine dinucleotide ⇌ Acetaldehyde + proton + Nicotinamide adenine dinucleotide - reduced in the cytosol. alcohol dehydrogenase (ethanol) (EC 1.1.1.1, 1.1.1.71), encoded by BB94_RS21120 or BB94_RS15830 or BB94_RS00455 or BB94_RS00395 or BB94_RS14645. Rhea 25293; KEGG R00754; MetaNetX MNXR95725.
- 6-Phospho-beta-D-glucosyl-(1,4)-D-glucose + Water → D-Glucose 6-phosphate + D-glucose in the cytosol. 6-phospho-beta-glucosidase (EC 3.2.1.86), encoded by BB94_RS07295. MetaNetX MNXR93692.
- beta D-glucose ⇌ D-glucose in the cytosol. aldose 1-epimerase (glucose), reversible (EC 5.1.3.3), encoded by BB94_RS19130. MetaNetX MNXR93728.
- ATP + D-glucose → ADP + D-Glucose 6-phosphate + proton in the cytosol. Hexokinase (D-Glucose:ATP) (EC 2.7.1.1, 2.7.1.2), encoded by BB94_RS09905. Rhea 17828; KEGG R00299; MetaNetX MNXR100612.
- D-Glycerate 2-phosphate ⇌ Water + Phosphoenolpyruvate in the cytosol. Enolase (EC 4.2.1.11), encoded by 1051349.3.3445_3.peg. Rhea 10167; KEGG R00658; MetaNetX MNXR97932.
- ADP + proton + Phosphoenolpyruvate → ATP + Pyruvate in the cytosol. Pyruvate Kinase (EC 2.7.1.40), encoded by 1051349.3.2162_36.peg or 1051349.3.2357_36.peg. Rhea 18160; KEGG R00200; MetaNetX MNXR103371.
- L-lactate + Nicotinamide adenine dinucleotide ⇌ proton + Nicotinamide adenine dinucleotide - reduced + Pyruvate in the cytosol. L-Lactate Dehydrogenase (EC 1.1.1.27), encoded by BB94_RS03865. Rhea 23447; KEGG R00703; MetaNetX MNXR101040.
- ATP + Water + Pyruvate → AMP + 2 proton + Phosphoenolpyruvate + hydrogenphosphate in the cytosol. phosphoenolpyruvate synthase (EC 2.7.9.2), encoded by BB94_RS13680. MetaNetX MNXR4414.
- ATP + D-Fructose 1-phosphate → ADP + D-Fructose 1,6-bisphosphate + proton in the cytosol. fructose-1-phosphate kinase (EC 2.7.1.56), encoded by BB94_RS10925 and unknown gene. MetaNetX MNXR2301.
- D-Glucose 1-phosphate + Water → D-glucose + hydrogenphosphate in the cytosol. Glucose-1-phosphatase, irreversible, encoded by BB94_RS17595.
- ATP + D-Glucose 1-phosphate + proton → ADP alpha-D-glucoside(2-) + Diphosphate in the cytosol. glucose-1-phosphate adenylyltransferase (EC 2.7.7.27), encoded by unknown gene and BB94_RS04530. MetaNetX MNXR33815.
- ATP + beta D-glucose → ADP + beta-D-glucose 6-phosphate + proton in the cytosol. ATPD-glucose 6-phosphotransferase (EC 2.7.1.1), encoded by BB94_RS09905. MetaNetX MNXR5673.
- ATP + D-Tagatose 6-phosphate → ADP + proton + D-Tagatose 1,6-biphosphate in the cytosol. Phosphofructokinase (EC 2.7.1.11), encoded by (unknown gene and BB94_RS10925) or BB94_RS02210. MetaNetX MNXR4173.

Genes: BB94_RS07295, BB94_RS08275, BB94_RS01420, BB94_RS17915, BB94_RS21120, BB94_RS15830, BB94_RS00455, BB94_RS00395, BB94_RS14645, 1051349.3.3445_3.peg, 1051349.3.2603_5.peg, 1051349.3.2708_4.peg, 1051349.3.4277_5.peg, 1051349.3.3616_10.peg, 1051349.3.4708_10.peg, 1051349.3.5033_8.peg, BB94_RS10925, BB94_RS17595, BB94_RS01645, BB94_RS19130, BB94_RS13295, BB94_RS14925, BB94_RS04530, BB94_RS09905, BB94_RS03865, BB94_RS22265, BB94_RS22260, BB94_RS21265, 1051349.3.2211_23.peg, 1051349.3.4698_22.peg, BB94_RS02210, 1051349.3.4815_27.peg, 1051349.3.3607_30.peg, 1051349.3.133_33.peg, 1051349.3.4347_34.peg, 1051349.3.952_33.peg, BB94_RS19445, BB94_RS15305, BB94_RS13680, 1051349.3.2162_36.peg, 1051349.3.2357_36.peg, 1051349.3.4702_45.peg

Subsystem: Glycolysis/gluconeogenesis